Reactions with no subsystem in an organism or community that the file does not name (part 3 of 3)
Subsystem of Model Exported from COBRA Toolbox (emilpaulitz/PCM), a genome-scale metabolic model of an organism or community that the file does not name. It holds 714 reactions and 488 genes.

374. usage_prot_G00625
   prot_pool -> prot_G00625  (chloroplast)
   Genes: ATN13_2G30040

375. usage_prot_G00627
   prot_pool -> prot_G00627  (chloroplast)
   Genes: ATN13_2G29680

376. usage_prot_G00628
   prot_pool -> prot_G00628  (chloroplast)
   Genes: ATN13_2G43160

377. usage_prot_G00629
   prot_pool -> prot_G00629  (chloroplast)
   Genes: ATN13_2G18950

378. usage_prot_G00632
   prot_pool -> prot_G00632  (chloroplast)
   Genes: ATN13_2G13930

379. usage_prot_G00634
   prot_pool -> prot_G00634  (chloroplast)
   Genes: ATN13_2G13780

380. usage_prot_G00639
   prot_pool -> prot_G00639  (chloroplast)
   Genes: ATN13_2G34480

381. usage_prot_G00641
   prot_pool -> prot_G00641  (chloroplast)
   Genes: ATN13_2G19860

382. usage_prot_G00642
   prot_pool -> prot_G00642  (chloroplast)
   Genes: ATN13_2G42210

383. usage_prot_G00644
   prot_pool -> prot_G00644  (chloroplast)
   Genes: ATN13_2G28130

384. usage_prot_G00649
   prot_pool -> prot_G00649  (chloroplast)
   Genes: ATN13_3G46510

385. usage_prot_G00659
   prot_pool -> prot_G00659  (chloroplast)
   Genes: ATN13_3G54170

386. usage_prot_G00661
   prot_pool -> prot_G00661  (chloroplast)
   Genes: ATN13_3G55910

387. usage_prot_G00662
   prot_pool -> prot_G00662  (chloroplast)
   Genes: ATN13_3G43830

388. usage_prot_G00664
   prot_pool -> prot_G00664  (chloroplast)
   Genes: ATN13_3G48570

389. usage_prot_G00666
   prot_pool -> prot_G00666  (chloroplast)
   Genes: ATN13_3G55090

390. usage_prot_G00668
   prot_pool -> prot_G00668  (chloroplast)
   Genes: ATN13_3G10200

391. usage_prot_G00670
   prot_pool -> prot_G00670  (chloroplast)
   Genes: ATN13_3G10550

392. usage_prot_G00671
   prot_pool -> prot_G00671  (chloroplast)
   Genes: ATN13_3G44290

393. usage_prot_G00672
   prot_pool -> prot_G00672  (chloroplast)
   Genes: ATN13_3G49200

394. usage_prot_G00673
   prot_pool -> prot_G00673  (chloroplast)
   Genes: ATN13_3G32150

395. usage_prot_G00674
   prot_pool -> prot_G00674  (chloroplast)
   Genes: ATN13_3G11670

396. usage_prot_G00676
   prot_pool -> prot_G00676  (chloroplast)
   Genes: ATN13_3G34850

397. usage_prot_G00677
   prot_pool -> prot_G00677  (chloroplast)
   Genes: ATN13_3G52980

398. usage_prot_G00678
   prot_pool -> prot_G00678  (chloroplast)
   Genes: ATN13_3G29840

399. usage_prot_G00679
   prot_pool -> prot_G00679  (chloroplast)
   Genes: ATN13_3G16940

400. usage_prot_G00682
   prot_pool -> prot_G00682  (chloroplast)
   Genes: ATN13_3G12710

401. usage_prot_G00684
   prot_pool -> prot_G00684  (chloroplast)
   Genes: ATN13_3G52710

402. usage_prot_G00692
   prot_pool -> prot_G00692  (chloroplast)
   Genes: ATN13_3G43200

403. usage_prot_G00695
   prot_pool -> prot_G00695  (chloroplast)
   Genes: ATN13_3G10130

404. usage_prot_G00701
   prot_pool -> prot_G00701  (chloroplast)
   Genes: ATN13_3G25050

405. usage_prot_G00703
   prot_pool -> prot_G00703  (chloroplast)
   Genes: ATN13_3G49640

406. usage_prot_G00713
   prot_pool -> prot_G00713  (chloroplast)
   Genes: ATN13_3G51560

407. usage_prot_G00714
   prot_pool -> prot_G00714  (chloroplast)
   Genes: ATN13_3G13900

408. usage_prot_G00715
   prot_pool -> prot_G00715  (chloroplast)
   Genes: ATN13_3G32230

409. usage_prot_G00717
   prot_pool -> prot_G00717  (chloroplast)
   Genes: ATN13_3G50580

410. usage_prot_G00721
   prot_pool -> prot_G00721  (chloroplast)
   Genes: ATN13_3G39090

411. usage_prot_G00722
   prot_pool -> prot_G00722  (chloroplast)
   Genes: ATN13_3G25340

412. usage_prot_G00725
   prot_pool -> prot_G00725  (chloroplast)
   Genes: ATN13_3G44460

413. usage_prot_G00729
   prot_pool -> prot_G00729  (chloroplast)
   Genes: ATN13_3G20070

414. usage_prot_G00733
   prot_pool -> prot_G00733  (chloroplast)
   Genes: ATN13_3G50610

415. usage_prot_G00738
   prot_pool -> prot_G00738  (chloroplast)
   Genes: ATN13_3G30340

416. usage_prot_G00739
   prot_pool -> prot_G00739  (chloroplast)
   Genes: ATN13_3G41170

417. usage_prot_G00741
   prot_pool -> prot_G00741  (chloroplast)
   Genes: ATN13_3G52380

418. usage_prot_G00742
   prot_pool -> prot_G00742  (chloroplast)
   Genes: ATN13_3G50950

419. usage_prot_G00745
   prot_pool -> prot_G00745  (chloroplast)
   Genes: ATN13_3G27010

420. usage_prot_G00746
   prot_pool -> prot_G00746  (chloroplast)
   Genes: ATN13_3G33180

421. usage_prot_G00747
   prot_pool -> prot_G00747  (chloroplast)
   Genes: ATN13_3G20830

422. usage_prot_G00750
   prot_pool -> prot_G00750  (chloroplast)
   Genes: ATN13_3G53950

423. usage_prot_G00753
   prot_pool -> prot_G00753  (chloroplast)
   Genes: ATN13_3G36840

424. usage_prot_G00764
   prot_pool -> prot_G00764  (chloroplast)
   Genes: ATN13_3G18890

425. usage_prot_G00769
   prot_pool -> prot_G00769  (chloroplast)
   Genes: ATN13_3G47460

426. usage_prot_G00770
   prot_pool -> prot_G00770  (chloroplast)
   Genes: ATN13_3G34790

427. usage_prot_G00774
   prot_pool -> prot_G00774  (chloroplast)
   Genes: ATN13_3G34780

428. usage_prot_G00781
   prot_pool -> prot_G00781  (chloroplast)
   Genes: ATN13_3G30800

429. usage_prot_G00785
   prot_pool -> prot_G00785  (chloroplast)
   Genes: ATN13_3G49500

430. usage_prot_G00787
   prot_pool -> prot_G00787  (chloroplast)
   Genes: ATN13_3G53040

431. usage_prot_G00789
   prot_pool -> prot_G00789  (chloroplast)
   Genes: ATN13_3G20870

432. usage_prot_G00791
   prot_pool -> prot_G00791  (chloroplast)
   Genes: ATN13_3G23120

433. usage_prot_G00793
   prot_pool -> prot_G00793  (chloroplast)
   Genes: ATN13_3G51350

434. usage_prot_G00796
   prot_pool -> prot_G00796  (chloroplast)
   Genes: ATN13_3G11730

435. usage_prot_G00803
   prot_pool -> prot_G00803  (chloroplast)
   Genes: ATN13_3G21670

436. usage_prot_G00805
   prot_pool -> prot_G00805  (chloroplast)
   Genes: ATN13_3G57090

437. usage_prot_G00814
   prot_pool -> prot_G00814  (chloroplast)
   Genes: ATN13_3G23660

438. usage_prot_G00818
   prot_pool -> prot_G00818  (chloroplast)
   Genes: ATN13_3G26130

439. usage_prot_G00821
   prot_pool -> prot_G00821  (chloroplast)
   Genes: ATN13_3G50190

440. usage_prot_G00823
   prot_pool -> prot_G00823  (chloroplast)
   Genes: ATN13_3G50210

441. usage_prot_G00825
   prot_pool -> prot_G00825  (chloroplast)
   Genes: ATN13_3G23680

442. usage_prot_G00826
   prot_pool -> prot_G00826  (chloroplast)
   Genes: ATN13_3G43270

443. usage_prot_G00832
   prot_pool -> prot_G00832  (chloroplast)
   Genes: ATN13_3G29600

444. usage_prot_G00837
   prot_pool -> prot_G00837  (chloroplast)
   Genes: ATN13_3G30390

445. usage_prot_G00839
   prot_pool -> prot_G00839  (chloroplast)
   Genes: ATN13_3G55810

446. usage_prot_G00840
   prot_pool -> prot_G00840  (chloroplast)
   Genes: ATN13_3G38100

447. usage_prot_G00841
   prot_pool -> prot_G00841  (chloroplast)
   Genes: ATN13_3G11690

448. usage_prot_G00843
   prot_pool -> prot_G00843  (chloroplast)
   Genes: ATN13_3G23510

449. usage_prot_G00852
   prot_pool -> prot_G00852  (chloroplast)
   Genes: ATN13_3G11850

450. usage_prot_G00853
   prot_pool -> prot_G00853  (chloroplast)
   Genes: ATN13_3G58400

451. usage_prot_G00855
   prot_pool -> prot_G00855  (chloroplast)
   Genes: ATN13_3G25460

452. usage_prot_G00861
   prot_pool -> prot_G00861  (chloroplast)
   Genes: ATN13_3G15550

453. usage_prot_G00863
   prot_pool -> prot_G00863  (chloroplast)
   Genes: ATN13_3G51600

454. usage_prot_G00864
   prot_pool -> prot_G00864  (chloroplast)
   Genes: ATN13_3G54270

455. usage_prot_G00866
   prot_pool -> prot_G00866  (chloroplast)
   Genes: ATN13_3G23570

456. usage_prot_G00867
   prot_pool -> prot_G00867  (chloroplast)
   Genes: ATN13_3G48740

457. usage_prot_G00871
   prot_pool -> prot_G00871  (chloroplast)
   Genes: ATN13_3G28720

458. usage_prot_G00873
   prot_pool -> prot_G00873  (chloroplast)
   Genes: ATN13_3G31710

459. usage_prot_G00880
   prot_pool -> prot_G00880  (chloroplast)
   Genes: ATN13_3G19970

460. usage_prot_G00885
   prot_pool -> prot_G00885  (chloroplast)
   Genes: ATN13_3G38330

461. usage_prot_G00889
   prot_pool -> prot_G00889  (chloroplast)
   Genes: ATN13_3G10570

462. usage_prot_G00892
   prot_pool -> prot_G00892  (chloroplast)
   Genes: ATN13_3G52150

463. usage_prot_G00893
   prot_pool -> prot_G00893  (chloroplast)
   Genes: ATN13_3G33200

464. usage_prot_G00897
   prot_pool -> prot_G00897  (chloroplast)
   Genes: ATN13_3G11080

465. usage_prot_G00907
   prot_pool -> prot_G00907  (chloroplast)
   Genes: ATN13_3G45390

466. usage_prot_G00913
   prot_pool -> prot_G00913  (chloroplast)
   Genes: ATN13_3G35910

467. usage_prot_G00914
   prot_pool -> prot_G00914  (chloroplast)
   Genes: ATN13_3G24060

468. usage_prot_G00924
   prot_pool -> prot_G00924  (chloroplast)
   Genes: ATN13_3G55560

469. usage_prot_G00930
   prot_pool -> prot_G00930  (chloroplast)
   Genes: ATN13_3G40940

470. usage_prot_G00932
   prot_pool -> prot_G00932  (chloroplast)
   Genes: ATN13_3G18010

471. usage_prot_G00933
   prot_pool -> prot_G00933  (chloroplast)
   Genes: ATN13_3G34770

472. usage_prot_G00935
   prot_pool -> prot_G00935  (chloroplast)
   Genes: ATN13_3G35700

473. usage_prot_G00942
   prot_pool -> prot_G00942  (chloroplast)
   Genes: ATN13_3G10510

474. usage_prot_G00949
   prot_pool -> prot_G00949  (chloroplast)
   Genes: ATN13_3G44600

475. usage_prot_G00950
   prot_pool -> prot_G00950  (chloroplast)
   Genes: ATN13_3G27910

476. usage_prot_G00954
   prot_pool -> prot_G00954  (chloroplast)
   Genes: ATN13_4G15970

477. usage_prot_G00956
   prot_pool -> prot_G00956  (chloroplast)
   Genes: ATN13_4G26920

478. usage_prot_G00957
   prot_pool -> prot_G00957  (chloroplast)
   Genes: ATN13_4G25470

479. usage_prot_G00961
   prot_pool -> prot_G00961  (chloroplast)
   Genes: ATN13_4G38960

480. usage_prot_G00962
   prot_pool -> prot_G00962  (chloroplast)
   Genes: ATN13_4G39940

481. usage_prot_G00966
   prot_pool -> prot_G00966  (chloroplast)
   Genes: ATN13_4G43990

482. usage_prot_G00974
   prot_pool -> prot_G00974  (chloroplast)
   Genes: ATN13_4G45090

483. usage_prot_G00976
   prot_pool -> prot_G00976  (chloroplast)
   Genes: ATN13_4G41460

484. usage_prot_G00977
   prot_pool -> prot_G00977  (chloroplast)
   Genes: ATN13_4G38030

485. usage_prot_G00986
   prot_pool -> prot_G00986  (chloroplast)
   Genes: ATN13_4G42020

486. usage_prot_G00995
   prot_pool -> prot_G00995  (chloroplast)
   Genes: ATN13_4G39690

487. usage_prot_G00998
   prot_pool -> prot_G00998  (chloroplast)
   Genes: ATN13_4G41630

488. usage_prot_G01005
   prot_pool -> prot_G01005  (chloroplast)
   Genes: ATN13_4G47120

489. usage_prot_G01011
   prot_pool -> prot_G01011  (chloroplast)
   Genes: ATN13_4G12960

490. usage_prot_G01017
   prot_pool -> prot_G01017  (chloroplast)
   Genes: ATN13_4G19840

491. usage_prot_G01020
   prot_pool -> prot_G01020  (chloroplast)
   Genes: ATN13_4G44840

492. usage_prot_G01022
   prot_pool -> prot_G01022  (chloroplast)
   Genes: ATN13_4G14040

493. usage_prot_G01023
   prot_pool -> prot_G01023  (chloroplast)
   Genes: ATN13_4G31850

494. usage_prot_G01025
   prot_pool -> prot_G01025  (chloroplast)
   Genes: ATN13_4G43590

495. usage_prot_G01026
   prot_pool -> prot_G01026  (chloroplast)
   Genes: ATN13_4G34090

496. usage_prot_G01028
   prot_pool -> prot_G01028  (chloroplast)
   Genes: ATN13_4G25760

497. usage_prot_G01038
   prot_pool -> prot_G01038  (chloroplast)
   Genes: ATN13_4G30100

498. usage_prot_G01042
   prot_pool -> prot_G01042  (chloroplast)
   Genes: ATN13_4G29020

499. usage_prot_G01043
   prot_pool -> prot_G01043  (chloroplast)
   Genes: ATN13_4G28240

500. usage_prot_G01046
   prot_pool -> prot_G01046  (chloroplast)
   Genes: ATN13_4G32080

501. usage_prot_G01052
   prot_pool -> prot_G01052  (chloroplast)
   Genes: ATN13_4G46090

502. usage_prot_G01053
   prot_pool -> prot_G01053  (chloroplast)
   Genes: ATN13_4G38040

503. usage_prot_G01054
   prot_pool -> prot_G01054  (chloroplast)
   Genes: ATN13_4G13400

504. usage_prot_G01063
   prot_pool -> prot_G01063  (chloroplast)
   Genes: ATN13_4G45600

505. usage_prot_G01065
   prot_pool -> prot_G01065  (chloroplast)
   Genes: ATN13_4G26470

506. usage_prot_G01072
   prot_pool -> prot_G01072  (chloroplast)
   Genes: ATN13_4G39090

507. usage_prot_G01075
   prot_pool -> prot_G01075  (chloroplast)
   Genes: ATN13_4G35940

508. usage_prot_G01090
   prot_pool -> prot_G01090  (chloroplast)
   Genes: ATN13_4G20430

509. usage_prot_G01093
   prot_pool -> prot_G01093  (chloroplast)
   Genes: ATN13_4G42860

510. usage_prot_G01094
   prot_pool -> prot_G01094  (chloroplast)
   Genes: ATN13_4G40880

511. usage_prot_G01098
   prot_pool -> prot_G01098  (chloroplast)
   Genes: ATN13_4G40210

512. usage_prot_G01100
   prot_pool -> prot_G01100  (chloroplast)
   Genes: ATN13_4G29310

513. usage_prot_G01103
   prot_pool -> prot_G01103  (chloroplast)
   Genes: ATN13_4G36970

514. usage_prot_G01108
   prot_pool -> prot_G01108  (chloroplast)
   Genes: ATN13_4G12970

515. usage_prot_G01110
   prot_pool -> prot_G01110  (chloroplast)
   Genes: ATN13_4G25610

516. usage_prot_G01112
   prot_pool -> prot_G01112  (chloroplast)
   Genes: ATN13_4G21210

517. usage_prot_G01122
   prot_pool -> prot_G01122  (chloroplast)
   Genes: ATN13_4G38080

518. usage_prot_G01124
   prot_pool -> prot_G01124  (chloroplast)
   Genes: ATN13_4G34560

519. usage_prot_G01125
   prot_pool -> prot_G01125  (chloroplast)
   Genes: ATN13_4G24530

520. usage_prot_G01130
   prot_pool -> prot_G01130  (chloroplast)
   Genes: ATN13_4G45990

521. usage_prot_G01131
   prot_pool -> prot_G01131  (chloroplast)
   Genes: ATN13_4G22050

522. usage_prot_G01134
   prot_pool -> prot_G01134  (chloroplast)
   Genes: ATN13_4G19100

523. usage_prot_G01136
   prot_pool -> prot_G01136  (chloroplast)
   Genes: ATN13_4G27910

524. usage_prot_G01144
   prot_pool -> prot_G01144  (chloroplast)
   Genes: ATN13_4G18710

525. usage_prot_G01150
   prot_pool -> prot_G01150  (chloroplast)
   Genes: ATN13_4G14660

526. usage_prot_G01152
   prot_pool -> prot_G01152  (chloroplast)
   Genes: ATN13_4G13470

527. usage_prot_G01156
   prot_pool -> prot_G01156  (chloroplast)
   Genes: ATN13_4G39980

528. usage_prot_G01160
   prot_pool -> prot_G01160  (chloroplast)
   Genes: ATN13_4G31630

529. usage_prot_G01164
   prot_pool -> prot_G01164  (chloroplast)
   Genes: ATN13_4G21750

530. usage_prot_G01165
   prot_pool -> prot_G01165  (chloroplast)
   Genes: ATN13_4G25710

531. usage_prot_G01173
   prot_pool -> prot_G01173  (chloroplast)
   Genes: ATN13_4G32730

532. usage_prot_G01174
   prot_pool -> prot_G01174  (chloroplast)
   Genes: ATN13_4G11790

533. usage_prot_G01176
   prot_pool -> prot_G01176  (chloroplast)
   Genes: ATN13_4G32120

534. usage_prot_G01186
   prot_pool -> prot_G01186  (chloroplast)
   Genes: ATN13_4G22790

535. usage_prot_G01187
   prot_pool -> prot_G01187  (chloroplast)
   Genes: ATN13_4G46830

536. usage_prot_G01190
   prot_pool -> prot_G01190  (chloroplast)
   Genes: ATN13_4G34200

537. usage_prot_G01192
   prot_pool -> prot_G01192  (chloroplast)
   Genes: ATN13_4G40690

538. usage_prot_G01195
   prot_pool -> prot_G01195  (chloroplast)
   Genes: ATN13_4G33960

539. usage_prot_G01199
   prot_pool -> prot_G01199  (chloroplast)
   Genes: ATN13_4G10570

540. usage_prot_G01201
   prot_pool -> prot_G01201  (chloroplast)
   Genes: ATN13_4G37020

541. usage_prot_G01203
   prot_pool -> prot_G01203  (chloroplast)
   Genes: ATN13_5G21440

542. usage_prot_G01206
   prot_pool -> prot_G01206  (chloroplast)
   Genes: ATN13_5G65050

543. usage_prot_G01209
   prot_pool -> prot_G01209  (chloroplast)
   Genes: ATN13_5G36270

544. usage_prot_G01210
   prot_pool -> prot_G01210  (chloroplast)
   Genes: ATN13_5G22570

545. usage_prot_G01212
   prot_pool -> prot_G01212  (chloroplast)
   Genes: ATN13_5G57190

546. usage_prot_G01214
   prot_pool -> prot_G01214  (chloroplast)
   Genes: ATN13_5G50270

547. usage_prot_G01217
   prot_pool -> prot_G01217  (chloroplast)
   Genes: ATN13_5G29510

548. usage_prot_G01218
   prot_pool -> prot_G01218  (chloroplast)
   Genes: ATN13_5G42190

549. usage_prot_G01230
   prot_pool -> prot_G01230  (chloroplast)
   Genes: ATN13_5G16950

550. usage_prot_G01237
   prot_pool -> prot_G01237  (chloroplast)
   Genes: ATN13_5G53860

551. usage_prot_G01241
   prot_pool -> prot_G01241  (chloroplast)
   Genes: ATN13_5G29520

552. usage_prot_G01242
   prot_pool -> prot_G01242  (chloroplast)
   Genes: ATN13_5G60460

553. usage_prot_G01243
   prot_pool -> prot_G01243  (chloroplast)
   Genes: ATN13_5G13700

554. usage_prot_G01260
   prot_pool -> prot_G01260  (chloroplast)
   Genes: ATN13_5G13420

555. usage_prot_G01264
   prot_pool -> prot_G01264  (chloroplast)
   Genes: ATN13_5G24970

556. usage_prot_G01268
   prot_pool -> prot_G01268  (chloroplast)
   Genes: ATN13_5G56810

557. usage_prot_G01275
   prot_pool -> prot_G01275  (chloroplast)
   Genes: ATN13_5G28580

558. usage_prot_G01279
   prot_pool -> prot_G01279  (chloroplast)
   Genes: ATN13_5G18640

559. usage_prot_G01285
   prot_pool -> prot_G01285  (chloroplast)
   Genes: ATN13_5G25710

560. usage_prot_G01286
   prot_pool -> prot_G01286  (chloroplast)
   Genes: ATN13_5G35930

561. usage_prot_G01290
   prot_pool -> prot_G01290  (chloroplast)
   Genes: ATN13_5G43310

562. usage_prot_G01292
   prot_pool -> prot_G01292  (chloroplast)
   Genes: ATN13_5G31300

563. usage_prot_G01293
   prot_pool -> prot_G01293  (chloroplast)
   Genes: ATN13_5G35800

564. usage_prot_G01294
   prot_pool -> prot_G01294  (chloroplast)
   Genes: ATN13_5G13020

565. usage_prot_G01301
   prot_pool -> prot_G01301  (chloroplast)
   Genes: ATN13_5G38350

566. usage_prot_G01302
   prot_pool -> prot_G01302  (chloroplast)
   Genes: ATN13_5G48420

567. usage_prot_G01315
   prot_pool -> prot_G01315  (chloroplast)
   Genes: ATN13_5G62850

568. usage_prot_G01316
   prot_pool -> prot_G01316  (chloroplast)
   Genes: ATN13_5G65480

569. usage_prot_G01317
   prot_pool -> prot_G01317  (chloroplast)
   Genes: ATN13_5G53290

570. usage_prot_G01319
   prot_pool -> prot_G01319  (chloroplast)
   Genes: ATN13_5G57260

571. usage_prot_G01321
   prot_pool -> prot_G01321  (chloroplast)
   Genes: ATN13_5G43280

572. usage_prot_G01324
   prot_pool -> prot_G01324  (chloroplast)
   Genes: ATN13_5G45160

573. usage_prot_G01328
   prot_pool -> prot_G01328  (chloroplast)
   Genes: ATN13_5G52030

574. usage_prot_G01343
   prot_pool -> prot_G01343  (chloroplast)
   Genes: ATN13_5G49500

575. usage_prot_G01346
   prot_pool -> prot_G01346  (chloroplast)
   Genes: ATN13_5G24010

576. usage_prot_G01351
   prot_pool -> prot_G01351  (chloroplast)
   Genes: ATN13_5G63700

577. usage_prot_G01353
   prot_pool -> prot_G01353  (chloroplast)
   Genes: ATN13_5G17950

578. usage_prot_G01357
   prot_pool -> prot_G01357  (chloroplast)
   Genes: ATN13_5G12460

579. usage_prot_G01360
   prot_pool -> prot_G01360  (chloroplast)
   Genes: ATN13_5G37000

580. usage_prot_G01363
   prot_pool -> prot_G01363  (chloroplast)
   Genes: ATN13_5G45410

581. usage_prot_G01364
   prot_pool -> prot_G01364  (chloroplast)
   Genes: ATN13_5G33860

582. usage_prot_G01366
   prot_pool -> prot_G01366  (chloroplast)
   Genes: ATN13_5G50950

583. usage_prot_G01375
   prot_pool -> prot_G01375  (chloroplast)
   Genes: ATN13_5G61600

584. usage_prot_G01380
   prot_pool -> prot_G01380  (chloroplast)
   Genes: ATN13_5G10580

585. usage_prot_G01382
   prot_pool -> prot_G01382  (chloroplast)
   Genes: ATN13_5G36140

586. usage_prot_G01392
   prot_pool -> prot_G01392  (chloroplast)
   Genes: ATN13_5G10220

587. usage_prot_G01394
   prot_pool -> prot_G01394  (chloroplast)
   Genes: ATN13_5G19190

588. usage_prot_G01395
   prot_pool -> prot_G01395  (chloroplast)
   Genes: ATN13_5G20940

589. usage_prot_G01396
   prot_pool -> prot_G01396  (chloroplast)
   Genes: ATN13_5G24150

590. usage_prot_G01397
   prot_pool -> prot_G01397  (chloroplast)
   Genes: ATN13_5G47650

591. usage_prot_G01398
   prot_pool -> prot_G01398  (chloroplast)
   Genes: ATN13_5G31170

592. usage_prot_G01400
   prot_pool -> prot_G01400  (chloroplast)
   Genes: ATN13_5G29690

593. usage_prot_G01402
   prot_pool -> prot_G01402  (chloroplast)
   Genes: ATN13_5G49270

594. usage_prot_G01409
   prot_pool -> prot_G01409  (chloroplast)
   Genes: ATN13_5G50090

595. usage_prot_G01411
   prot_pool -> prot_G01411  (chloroplast)
   Genes: ATN13_5G14340

596. usage_prot_G01416
   prot_pool -> prot_G01416  (chloroplast)
   Genes: ATN13_5G17440

597. usage_prot_G01417
   prot_pool -> prot_G01417  (chloroplast)
   Genes: ATN13_5G22470

598. usage_prot_G01418
   prot_pool -> prot_G01418  (chloroplast)
   Genes: ATN13_5G51690

599. usage_prot_G01430
   prot_pool -> prot_G01430  (chloroplast)
   Genes: ATN13_5G35750

600. usage_prot_G01431
   prot_pool -> prot_G01431  (chloroplast)
   Genes: ATN13_5G21230

601. usage_prot_G01434
   prot_pool -> prot_G01434  (chloroplast)
   Genes: ATN13_5G29410

602. usage_prot_G01436
   prot_pool -> prot_G01436  (chloroplast)
   Genes: ATN13_5G24000

603. usage_prot_G01439
   prot_pool -> prot_G01439  (chloroplast)
   Genes: ATN13_5G62350

604. usage_prot_G01441
   prot_pool -> prot_G01441  (chloroplast)
   Genes: ATN13_5G23210

605. usage_prot_G01442
   prot_pool -> prot_G01442  (chloroplast)
   Genes: ATN13_5G32770

606. usage_prot_G01444
   prot_pool -> prot_G01444  (chloroplast)
   Genes: ATN13_5G26950

607. usage_prot_G01446
   prot_pool -> prot_G01446  (chloroplast)
   Genes: ATN13_5G56770

608. usage_prot_G01448
   prot_pool -> prot_G01448  (chloroplast)
   Genes: ATN13_5G24180

609. usage_prot_G01452
   prot_pool -> prot_G01452  (chloroplast)
   Genes: ATN13_5G52690

610. usage_prot_G01455
   prot_pool -> prot_G01455  (chloroplast)
   Genes: ATN13_5G55950

611. usage_prot_G01458
   prot_pool -> prot_G01458  (chloroplast)
   Genes: ATN13_5G20230

612. usage_prot_G01461
   prot_pool -> prot_G01461  (chloroplast)
   Genes: ATN13_5G60290

613. usage_prot_G01473
   prot_pool -> prot_G01473  (chloroplast)
   Genes: ATN13_5G63110

614. usage_prot_G01474
   prot_pool -> prot_G01474  (chloroplast)
   Genes: ATN13_5G62130

615. usage_prot_G01486
   prot_pool -> prot_G01486  (chloroplast)
   Genes: ATN13_5G20950

616. usage_prot_G01493
   prot_pool -> prot_G01493  (chloroplast)
   Genes: ATN13_5G21110

617. usage_prot_G01496
   prot_pool -> prot_G01496  (chloroplast)
   Genes: ATN13_5G51610

618. usage_prot_G01499
   prot_pool -> prot_G01499  (chloroplast)
   Genes: ATN13_5G24460

619. usage_prot_G01501
   prot_pool -> prot_G01501  (chloroplast)
   Genes: ATN13_5G18470

620. usage_prot_G01502
   prot_pool -> prot_G01502  (chloroplast)
   Genes: ATN13_5G14350

621. usage_prot_G01506
   prot_pool -> prot_G01506  (chloroplast)
   Genes: ATN13_5G65360

622. usage_prot_G01519
   prot_pool -> prot_G01519  (chloroplast)
   Genes: ATN13_5G38360

623. usage_prot_G01528
   prot_pool -> prot_G01528  (chloroplast)
   Genes: ATN13_5G45750

624. usage_prot_G01532
   prot_pool -> prot_G01532  (chloroplast)
   Genes: ATN13_5G26370

625. usage_prot_G01538
   prot_pool -> prot_G01538  (chloroplast)
   Genes: ATN13_5G29900

626. usage_prot_G01540
   prot_pool -> prot_G01540  (chloroplast)
   Genes: ATN13_5G65120

627. usage_prot_G01546
   prot_pool -> prot_G01546  (chloroplast)
   Genes: ATN13_5G52560

628. usage_prot_G01551
   prot_pool -> prot_G01551  (chloroplast)
   Genes: ATN13_5G65980

629. usage_prot_G01552
   prot_pool -> prot_G01552  (chloroplast)
   Genes: ATN13_5G23290

630. usage_prot_G01559
   prot_pool -> prot_G01559  (chloroplast)
   Genes: ATN13_5G20070

631. usage_prot_G01561
   prot_pool -> prot_G01561  (chloroplast)
   Genes: ATN13_CG10210

632. usage_prot_G01568
   prot_pool -> prot_G01568  (chloroplast)
   Genes: ATN13_CG10300

633. usage_prot_G01569
   prot_pool -> prot_G01569  (chloroplast)
   Genes: ATN13_CG10870

634. usage_prot_G01570
   prot_pool -> prot_G01570  (chloroplast)
   Genes: ATN13_CG10590

635. usage_prot_G01572
   prot_pool -> prot_G01572  (chloroplast)
   Genes: ATN13_CG10860

636. usage_prot_G01574
   prot_pool -> prot_G01574  (chloroplast)
   Genes: ATN13_CG10280

637. usage_prot_G01578
   prot_pool -> prot_G01578  (chloroplast)
   Genes: ATN13_CG10250

638. usage_prot_G01579
   prot_pool -> prot_G01579  (chloroplast)
   Genes: ATN13_CG10220

639. usage_prot_G01581
   prot_pool -> prot_G01581  (chloroplast)
   Genes: ATN13_CG10750

640. usage_prot_G01588
   prot_pool -> prot_G01588  (chloroplast)
   Genes: ATN13_CG10150

641. usage_prot_G01589
   prot_pool -> prot_G01589  (chloroplast)
   Genes: ATN13_CG10030

642. usage_prot_G01590
   prot_pool -> prot_G01590  (chloroplast)
   Genes: ATN13_CG10370

643. usage_prot_G01595
   prot_pool -> prot_G01595  (chloroplast)
   Genes: ATN13_CG10410

644. usage_prot_G01597
   prot_pool -> prot_G01597  (chloroplast)
   Genes: ATN13_CG10140

645. usage_prot_G01598
   prot_pool -> prot_G01598  (chloroplast)
   Genes: ATN13_CG10420

646. usage_prot_G01601
   prot_pool -> prot_G01601  (chloroplast)
   Genes: ATN13_CG10110

647. usage_prot_G01603
   prot_pool -> prot_G01603  (chloroplast)
   Genes: ATN13_CG10470

648. usage_prot_G01606
   prot_pool -> prot_G01606  (chloroplast)
   Genes: ATN13_CG10310

649. usage_prot_G01608
   prot_pool -> prot_G01608  (chloroplast)
   Genes: ATN13_CG10700

650. usage_prot_G01611
   prot_pool -> prot_G01611  (chloroplast)
   Genes: ATN13_CG10170

651. usage_prot_G01612
   prot_pool -> prot_G01612  (chloroplast)
   Genes: ATN13_CG10600

652. usage_prot_G01613
   prot_pool -> prot_G01613  (chloroplast)
   Genes: ATN13_CG10040

653. usage_prot_G01614
   prot_pool -> prot_G01614  (chloroplast)
   Genes: ATN13_CG10380

654. usage_prot_G01615
   prot_pool -> prot_G01615  (chloroplast)
   Genes: ATN13_CG10160

655. usage_prot_G01616
   prot_pool -> prot_G01616  (chloroplast)
   Genes: ATN13_CG10080

656. usage_prot_G01617
   prot_pool -> prot_G01617  (chloroplast)
   Genes: ATN13_CG10340

657. usage_prot_G01618
   prot_pool -> prot_G01618  (chloroplast)
   Genes: ATN13_CG10190

658. usage_prot_G01619
   prot_pool -> prot_G01619  (chloroplast)
   Genes: ATN13_CG10350

659. usage_prot_G01623
   prot_pool -> prot_G01623  (chloroplast)
   Genes: ATN13_CG10020

660. usage_prot_G01630
   prot_pool -> prot_G01630  (chloroplast)
   Genes: ATN13_CG10260

661. usage_prot_G01633
   prot_pool -> prot_G01633  (chloroplast)
   Genes: ATN13_CG10270

662. usage_prot_G01636
   prot_pool -> prot_G01636  (chloroplast)
   Genes: ATN13_CG10100

663. usage_prot_G01641
   prot_pool -> prot_G01641  (chloroplast)
   Genes: ATN13_CG10580

664. usage_prot_G01642
   prot_pool -> prot_G01642  (chloroplast)
   Genes: ATN13_CG10690

665. usage_prot_O23553
   prot_pool -> prot_O23553  (chloroplast)
   Genes: At4g17090

666. usage_prot_P25853
   prot_pool -> prot_P25853  (chloroplast)
   Genes: At4g15210

667. usage_prot_P32068
   prot_pool -> prot_P32068  (chloroplast)
   Genes: At5g05730

668. usage_prot_P55230
   prot_pool -> prot_P55230  (chloroplast)
   Genes: At1g27680

669. usage_prot_P56759
   prot_pool -> prot_P56759  (chloroplast)
   Genes: AtCg00130

670. usage_prot_P56760
   prot_pool -> prot_P56760  (chloroplast)
   Genes: AtCg00140

671. usage_prot_P56765
   prot_pool -> prot_P56765  (chloroplast)
   Genes: AtCg00500

672. usage_prot_P56768
   prot_pool -> prot_P56768  (chloroplast)
   Genes: AtCg00510

673. usage_prot_P56769
   prot_pool -> prot_P56769  (chloroplast)
   Genes: AtCg00630

674. usage_prot_P56779
   prot_pool -> prot_P56779  (chloroplast)
   Genes: AtCg00580

675. usage_prot_P56781
   prot_pool -> prot_P56781  (chloroplast)
   Genes: AtCg00550

676. usage_prot_P56782
   prot_pool -> prot_P56782  (chloroplast)
   Genes: AtCg00070

677. usage_prot_P56790
   prot_pool -> prot_P56790  (chloroplast)
   Genes: AtCg00300

678. usage_prot_P60129
   prot_pool -> prot_P60129  (chloroplast)
   Genes: AtCg00560

679. usage_prot_P61839
   prot_pool -> prot_P61839  (chloroplast)
   Genes: AtCg00690

680. usage_prot_P62090
   prot_pool -> prot_P62090  (chloroplast)
   Genes: AtCg01060

681. usage_prot_P62095
   prot_pool -> prot_P62095  (chloroplast)
   Genes: AtCg00570

682. usage_prot_P62100
   prot_pool -> prot_P62100  (chloroplast)
   Genes: AtCg00080

683. usage_prot_P62109
   prot_pool -> prot_P62109  (chloroplast)
   Genes: AtCg00220

684. usage_prot_P62113
   prot_pool -> prot_P62113  (chloroplast)
   Genes: AtCg00700

685. usage_prot_P93836
   prot_pool -> prot_P93836  (chloroplast)
   Genes: At1g06570

686. usage_prot_Q7XA78
   prot_pool -> prot_Q7XA78  (chloroplast)
   Genes: At1g03055

687. usage_prot_Q7XJM2
   prot_pool -> prot_Q7XJM2  (chloroplast)
   Genes: At2g44990

688. usage_prot_Q8L762
   prot_pool -> prot_Q8L762  (chloroplast)
   Genes: At2g32290

689. usage_prot_Q8VY26
   prot_pool -> prot_Q8VY26  (chloroplast)
   Genes: At4g32810

690. usage_prot_Q8VY77
   prot_pool -> prot_Q8VY77  (chloroplast)
   Genes: At1g27695

691. usage_prot_Q8VYW2
   prot_pool -> prot_Q8VYW2  (chloroplast)
   Genes: At5g18670

692. usage_prot_Q9M903
   prot_pool -> prot_Q9M903  (chloroplast)
   Genes: At3g06960

693. usage_prot_Q9SD76
   prot_pool -> prot_Q9SD76  (chloroplast)
   Genes: At3g46970

694. D-alanine:D-alanine ligase (ADP-forming)
   Adenosine 5-triphosphate + 2 D-Alanine -> Adenosine 5-diphosphate + Orthophosphate + H+, proton + D-Alanyl-D-alanine  (chloroplast)
   Note: Evidence and GPR from Uniprot or BRENDA

695. ATP:Sedoheptulose 7-phosphate 1-phosphotransferase, EC 2.7.1.11
   Adenosine 5-triphosphate + Sedoheptulose 7-phosphate -> Adenosine 5-diphosphate + H+, proton + Sedoheptulose 1,7-bisphosphate  (chloroplast)
   Genes: ATN13_2G22210

696. ATP:Sedoheptulose 7-phosphate 1-phosphotransferase, EC 2.7.1.11
   Adenosine 5-triphosphate + Sedoheptulose 7-phosphate -> Adenosine 5-diphosphate + H+, proton + Sedoheptulose 1,7-bisphosphate  (chloroplast)
   Genes: ATN13_5G60460

697. Peptidylproline cis-trans-isomerase
   Peptidylproline (omega=180) -> Peptidylproline (omega=0)  (chloroplast)
   Genes: ATN13_3G10550

698. Peptidylproline cis-trans-isomerase (reversible)
   Peptidylproline (omega=0) -> Peptidylproline (omega=180)  (chloroplast)
   Genes: ATN13_3G10550

699. Peptidylproline cis-trans-isomerase
   Peptidylproline (omega=180) -> Peptidylproline (omega=0)  (chloroplast)
   Genes: ATN13_3G55560

700. Peptidylproline cis-trans-isomerase (reversible)
   Peptidylproline (omega=0) -> Peptidylproline (omega=180)  (chloroplast)
   Genes: ATN13_3G55560

701. Peptidylproline cis-trans-isomerase
   Peptidylproline (omega=180) -> Peptidylproline (omega=0)  (chloroplast)
   Genes: ATN13_3G57090

702. Peptidylproline cis-trans-isomerase (reversible)
   Peptidylproline (omega=0) -> Peptidylproline (omega=180)  (chloroplast)
   Genes: ATN13_3G57090

703. Peptidylproline cis-trans-isomerase
   Peptidylproline (omega=180) -> Peptidylproline (omega=0)  (chloroplast)
   Genes: ATN13_4G46830

704. Peptidylproline cis-trans-isomerase (reversible)
   Peptidylproline (omega=0) -> Peptidylproline (omega=180)  (chloroplast)
   Genes: ATN13_4G46830

705. Peptidylproline cis-trans-isomerase
   Peptidylproline (omega=180) -> Peptidylproline (omega=0)  (chloroplast)
   Genes: ATN13_5G20950

706. Peptidylproline cis-trans-isomerase (reversible)
   Peptidylproline (omega=0) -> Peptidylproline (omega=180)  (chloroplast)
   Genes: ATN13_5G20950

707. Peptidylproline cis-trans-isomerase
   Peptidylproline (omega=180) -> Peptidylproline (omega=0)  (chloroplast)
   Genes: ATN13_5G35750

708. Peptidylproline cis-trans-isomerase (reversible)
   Peptidylproline (omega=0) -> Peptidylproline (omega=180)  (chloroplast)
   Genes: ATN13_5G35750

709. Peptidylproline cis-trans-isomerase
   Peptidylproline (omega=180) -> Peptidylproline (omega=0)  (chloroplast)
   Genes: ATN13_5G45160

710. Peptidylproline cis-trans-isomerase (reversible)
   Peptidylproline (omega=0) -> Peptidylproline (omega=180)  (chloroplast)
   Genes: ATN13_5G45160

711. sedoheptulose-7-phosphate:D-glyceraldehyde-3-phosphate glycolaldehydetransferase;
   D-Ribose 5-phosphate + Aminofructose 6-phosphate -> Sedoheptulose 7-phosphate + Iminoerythrose 4-phosphate  (chloroplast)
   Genes: ATN13_2G44400

712. sedoheptulose-7-phosphate:D-glyceraldehyde-3-phosphate glycolaldehydetransferase; (reversible)
   Sedoheptulose 7-phosphate + Iminoerythrose 4-phosphate -> D-Ribose 5-phosphate + Aminofructose 6-phosphate  (chloroplast)
   Genes: ATN13_2G44400

713. sedoheptulose-7-phosphate:D-glyceraldehyde-3-phosphate glycolaldehydetransferase;
   D-Ribose 5-phosphate + Aminofructose 6-phosphate -> Sedoheptulose 7-phosphate + Iminoerythrose 4-phosphate  (chloroplast)
   Genes: ATN13_3G55910

714. sedoheptulose-7-phosphate:D-glyceraldehyde-3-phosphate glycolaldehydetransferase; (reversible)
   Sedoheptulose 7-phosphate + Iminoerythrose 4-phosphate -> D-Ribose 5-phosphate + Aminofructose 6-phosphate  (chloroplast)
   Genes: ATN13_3G55910